Lysine degradation in an organism or community that the file does not name
Subsystem of yli (kcorreia/cobrapy), a genome-scale metabolic model of an organism or community that the file does not name. It holds 3 reactions.

1. Glutaryl-CoA:(acceptor) 2,3-oxidoreductase (decarboxylating)
   FAD + Glutaryl-CoA + H+ -> Crotonoyl-CoA + CO2 + FADH2  (mitochondrion)

2. (S)-3-Hydroxybutanoyl-CoA hydro-lyase
   Crotonoyl-CoA + H2O -> (S)-3-Hydroxybutanoyl-CoA  (mitochondrion)

3. 2-oxoadipate dehydrogenase complex
   2-Oxoadipate + CoA + NAD+ -> CO2 + Glutaryl-CoA + NADH  (cytosol)